lane122s000607_bin.2.p (franciscozorrilla/soil_auxo): Arginine and proline metabolism
Organism: an organism or community that the file does not name
15 reactions and 16 genes.
The model file names no subsystems; reactions are grouped by the subsystem or pathway that their identifiers have in BiGG, VMH, KEGG or MetaCyc, so a group may be only a fragment of its pathway.

reaction | equation | compartment | EC | gene rule | PMID
ARGSS: Argininosuccinate synthase | L-Aspartate + ATP + L-Citrulline -> AMP + N(omega)-(L-Arginino)succinate + H+ + Diphosphate | cytosol | 6.3.4.5 | NODE_102_length_3247_cov_1_198738_4 | -
ARGSL: Argininosuccinate lyase | N(omega)-(L-Arginino)succinate <-> L-Arginine + Fumarate | cytosol | 4.3.2.1 | NODE_102_length_3247_cov_1_198738_3 | -
CBPS: Carbamoyl-phosphate synthase (glutamine-hydrolysing) | 2 ATP + L-Glutamine + H2O + Bicarbonate -> 2 ADP + Carbamoyl phosphate + L-Glutamate + 2 H+ + Phosphate | cytosol | 6.3.5.5 | NODE_146_length_2884_cov_1_608123_1 or NODE_146_length_2884_cov_1_608123_2 or NODE_42_length_4090_cov_1_618490_1 or NODE_683_length_535_cov_0_683406_1 or (NODE_146_length_2884_cov_1_608123_2 and NODE_42_length_4090_cov_1_618490_1) | -
GLU5K: Glutamate 5-kinase | ATP + L-Glutamate -> ADP + L-Glutamate 5-phosphate | cytosol | 2.7.2.11 | - | -
G5SD: Glutamate-5-semialdehyde dehydrogenase | L-Glutamate 5-phosphate + H+ + NADPH -> L-Glutamate 5-semialdehyde + NADP+ + Phosphate | cytosol | 1.2.1.41 | NODE_119_length_3092_cov_1_261692_2 or NODE_66_length_3697_cov_1_555249_1 | -
G5SADs: L-glutamate 5-semialdehyde dehydratase (spontaneous) | L-Glutamate 5-semialdehyde -> 1-Pyrroline-5-carboxylate + H2O + H+ | cytosol | - | none (spontaneous) | -
P5CR: Pyrroline-5-carboxylate reductase | 1-Pyrroline-5-carboxylate + 2 H+ + NADPH -> NADP+ + L-Proline | cytosol | 1.5.1.2 | NODE_30_length_4550_cov_1_846188_3 | -
ORNCD: Ornithine cyclodeaminase | Ornithine <-> Ammonium + L-Proline | cytosol | 4.3.1.12 | NODE_325_length_2035_cov_1_355975_1 | -
PRO1x: Proline oxidase  L proline  NAD | NAD+ + L-Proline -> 1-Pyrroline-5-carboxylate + 2 H+ + NADH | cytosol | 1.5.1.2, 1.5.99.8 | NODE_30_length_4550_cov_1_846188_2 | -
P5CRx: Pyrroline-5-carboxylate reductase(nadh) | 1-Pyrroline-5-carboxylate + 2 H+ + NADH -> NAD+ + L-Proline | cytosol | 1.5.1.2, 1.5.99.8 | NODE_30_length_4550_cov_1_846188_3 | -
PTRCTA: Putrescine Transaminase | 2-Oxoglutarate + Putrescine -> 4-Aminobutanal + L-Glutamate | cytosol | 2.6.1.29, 2.6.1.82 | - | -
ABUTD: Aminobutyraldehyde dehydrogenase | 4-Aminobutanal + H2O + NAD+ -> 4-Aminobutanoate + 2 H+ + NADH | cytosol | 1.2.1.-, 1.2.1.19, 1.2.1.3 | NODE_611_length_765_cov_1_149709_1 | -
ABTA: 4-aminobutyrate transaminase | 4-Aminobutanoate + 2-Oxoglutarate -> L-Glutamate + Succinic semialdehyde | cytosol | 2.6.1.19 | NODE_472_length_1674_cov_0_852849_3 or NODE_513_length_1544_cov_1_576687_2 | -
SSALx: Succinate-semialdehyde dehydrogenase (NAD) | H2O + NAD+ + Succinic semialdehyde -> 2 H+ + NADH + Succinate | cytosol | 1.2.1.16, 1.2.1.24 | NODE_233_length_2366_cov_1_423329_3 or NODE_64_length_3724_cov_2_100082_2 | -
SSALy: Succinate-semialdehyde dehydrogenase (NADP) | H2O + NADP+ + Succinic semialdehyde -> 2 H+ + NADPH + Succinate | cytosol | 1.2.1.16, 1.2.1.79 | NODE_233_length_2366_cov_1_423329_3 or NODE_64_length_3724_cov_2_100082_2 | -

Genes: NODE_472_length_1674_cov_0_852849_3, NODE_513_length_1544_cov_1_576687_2, NODE_611_length_765_cov_1_149709_1, NODE_102_length_3247_cov_1_198738_3, NODE_102_length_3247_cov_1_198738_4, NODE_146_length_2884_cov_1_608123_1, NODE_146_length_2884_cov_1_608123_2, NODE_42_length_4090_cov_1_618490_1, NODE_683_length_535_cov_0_683406_1, NODE_119_length_3092_cov_1_261692_2, NODE_66_length_3697_cov_1_555249_1, NODE_325_length_2035_cov_1_355975_1, NODE_30_length_4550_cov_1_846188_3, NODE_30_length_4550_cov_1_846188_2, NODE_233_length_2366_cov_1_423329_3, NODE_64_length_3724_cov_2_100082_2